. (ModelSEED/MicrobiomeNotebooks): Purine metabolism
Organism: Acidaminococcus intestini
56 reactions and 34 genes.
The model file names no subsystems; reactions are grouped by the subsystem or pathway that their identifiers have in BiGG, VMH, KEGG or MetaCyc, so a group may be only a fragment of its pathway.

1. XTP pyrophosphohydrolase, EC 3.6.1.-, 3.6.1.19, 3.6.1.66
   H2O + XTP => PPi + 2 H+ + XMP  (cytosol)
   Genes: FCJLID_07765

2. Xanthosine-5'-phosphate:L-glutamine amido-ligase (AMP-forming), EC 6.3.5.2
   H2O + ATP + L-Glutamine + XMP => PPi + AMP + L-Glutamate + 3 H+ + GMP  (cytosol)
   Genes: FCJLID_07885 or FCJLID_04860 or FCJLID_04860

3. Guanosine 5'-monophosphate phosphohydrolase, EC 3.1.3.5
   H2O + GMP => Phosphate + Guanosine  (cytosol)
   Genes: FCJLID_09965 or FCJLID_09970

4. guanosine:phosphate alpha-D-ribosyltransferase, EC 2.4.2.1, 2.4.2.15
   Phosphate + Guanosine <=> Guanine + Ribose 1-phosphate  (cytosol)
   Genes: FCJLID_10080

5. GMP:diphosphate 5-phospho-alpha-D-ribosyltransferase, EC 2.4.2.22, 2.4.2.7, 2.4.2.8
   PRPP + Guanine => PPi + H+ + GMP  (cytosol)
   Genes: FCJLID_07540

6. ATP:GMP phosphotransferase, EC 2.7.4.8
   ATP + H+ + GMP <=> ADP + GDP  (cytosol)
   Genes: FCJLID_04585

7. Deoxyguanosine:orthophosphate ribosyltransferase, EC 2.4.2.1, 2.4.2.4
   Phosphate + Deoxyguanosine <=> Guanine + deoxyribose-1-phosphate  (cytosol)
   Genes: FCJLID_10080

8. Deoxyadenosine:orthophosphate ribosyltransferase, EC 2.4.2.1
   Phosphate + Deoxyadenosine <=> Adenine + deoxyribose-1-phosphate  (cytosol)
   Genes: FCJLID_10080

9. AMP:diphosphate phospho-D-ribosyltransferase, EC 2.4.2.7, 2.4.2.8
   PRPP + Adenine => PPi + AMP + H+  (cytosol)
   Genes: FCJLID_09950

10. Adenosine:phosphate alpha-D-ribosyltransferase, EC 2.4.2.1
   Phosphate + Adenosine <=> Adenine + Ribose 1-phosphate  (cytosol)
   Genes: FCJLID_10080

11. inosine:phosphate alpha-D-ribosyltransferase, EC 2.4.2.1, 2.4.2.15
   Phosphate + Inosine <=> HYXN + Ribose 1-phosphate  (cytosol)
   Genes: FCJLID_10080

12. IMP:diphosphate phospho-D-ribosyltransferase, EC 2.4.2.8
   PRPP + HYXN => PPi + H+ + IMP  (cytosol)
   Genes: FCJLID_07540

13. IMP:L-aspartate ligase (GDP-forming), EC 6.3.4.4
   GTP + L-Aspartate + IMP => Phosphate + GDP + 2 H+ + Adenylosuccinate  (cytosol)
   Genes: FCJLID_10770

14. N6-(1,2-dicarboxyethyl)AMP AMP-lyase (fumarate-forming), EC 4.3.2.2
   Adenylosuccinate <=> AMP + Fumarate  (cytosol)
   Genes: FCJLID_10775 or FCJLID_10775

15. 1-(5'-Phosphoribosyl)-5-amino-4-(N-succinocarboxamide)-imidazole AMP-lyase, EC 4.3.2.2
   SAICAR <=> H+ + Fumarate + AICAR  (cytosol)
   Genes: FCJLID_10775

16. 1-(5'-Phosphoribosyl)-5-amino-4-imidazolecarboxamide:pyrophosphate phosphoribosyltransferase, EC 2.4.2.7
   PPi + H+ + AICAR <=> PRPP + 5-Amino-4-imidazolecarboxyamide  (cytosol)
   Genes: FCJLID_09950

17. 5-phosphoribosylamine:diphosphate phospho-alpha-D-ribosyltransferase (glutamate-amidating), EC 2.4.2.14
   H2O + L-Glutamine + PRPP => PPi + L-Glutamate + H+ + 5-Phosphoribosylamine  (cytosol)
   Genes: FCJLID_06185

18. 5-Phospho-D-ribosylamine:glycine ligase (ADP-forming), EC 6.3.4.13
   ATP + Glycine + 5-Phosphoribosylamine => ADP + Phosphate + H+ + GAR  (cytosol)
   Genes: FCJLID_06165

19. 10-Formyltetrahydrofolate:5'-phosphoribosylglycinamide formyltransferase, EC 2.1.2.2
   10-Formyltetrahydrofolate + GAR <=> H+ + Tetrahydrofolate + N-Formyl-GAR  (cytosol)
   Genes: FCJLID_06175

20. 10-Formyltetrahydrofolate:5'-phosphoribosyl-5-amino-4-imidazolecarboxamide formyltransferase, EC 2.1.2.3
   10-Formyltetrahydrofolate + AICAR <=> Tetrahydrofolate + FAICAR  (cytosol)
   Genes: FCJLID_06170 or FCJLID_06910

21. IMP 1,2-hydrolase (decyclizing), EC 2.1.2.3, 3.5.4.10
   H2O + IMP <=> FAICAR  (cytosol)
   Genes: FCJLID_06170

22. 5'-Phosphoribosylformylglycinamide:L-glutamine amido-ligase (ADP-forming), EC 6.3.5.3
   H2O + ATP + L-Glutamine + N-Formyl-GAR => ADP + Phosphate + L-Glutamate + H+ + 5'-Phosphoribosylformylglycinamidine  (cytosol)
   Genes: FCJLID_05620 and FCJLID_05620

23. 2-(Formamido)-N1-(5-phosphoribosyl)acetamidine cyclo-ligase (ADP-forming), EC 6.3.3.1
   ATP + 5'-Phosphoribosylformylglycinamidine => ADP + Phosphate + H+ + AIR  (cytosol)
   Genes: FCJLID_06180

24. XMP:pyrophosphate phosphoribosyltransferase, EC 2.4.2.22, 2.4.2.8
   PRPP + XAN => PPi + H+ + XMP  (cytosol)
   Genes: FCJLID_11045

25. Xanthosine 5'-phosphate phosphohydrolase, EC 3.1.3.5
   H2O + XMP => Phosphate + Xanthosine  (cytosol)
   Genes: FCJLID_09965 or FCJLID_09970

26. Xanthosine:orthophosphate ribosyltransferase, EC 2.4.2.-, 2.4.2.1
   Phosphate + Xanthosine <=> XAN + Ribose 1-phosphate  (cytosol)
   Genes: FCJLID_10080

27. IMP:NAD+ oxidoreductase, EC 1.1.1.205
   H2O + NAD + IMP <=> NADH + H+ + XMP  (cytosol)
   Genes: FCJLID_06160

28. Inosine 5'-monophosphate phosphohydrolase, EC 3.1.3.5, 3.1.3.99
   H2O + IMP => Phosphate + Inosine  (cytosol)
   Genes: FCJLID_09965 or FCJLID_09970

29. Deoxyinosine:orthophosphate ribosyltransferase, EC 2.4.2.1, 2.4.2.4
   Phosphate + Deoxyinosine <=> HYXN + deoxyribose-1-phosphate  (cytosol)
   Genes: FCJLID_10080

30. guanosine-3',5'-bis(diphosphate) 3'-diphosphohydrolase, EC 3.1.7.2
   H2O + Guanosine 3',5'-bis(diphosphate) => PPi + GDP  (cytosol)
   Genes: FCJLID_03200

31. Inosine 5'-triphosphate pyrophosphohydrolase, EC 3.6.1.-, 3.6.1.19, 3.6.1.8
   H2O + ITP => PPi + 2 H+ + IMP  (cytosol)
   Genes: FCJLID_07765

32. ATP:AMP phosphotransferase, EC 2.7.4.3
   ATP + AMP + H+ <=> 2 ADP  (cytosol)
   Genes: FCJLID_10315

33. 2'-Deoxyguanosine 5'-triphosphate:oxydized-thioredoxin 2'-oxidoreductase, EC 1.17.4.2
   GTP + trdrd => H2O + dGTP + trdox  (cytosol)
   Genes: FCJLID_01080

34. dGTP:pyruvate 2-O-phosphotransferase, EC 2.7.1.40
   Pyruvate + dGTP <=> Phosphoenolpyruvate + H+ + dGDP  (cytosol)
   Genes: FCJLID_03870

35. dATP:pyruvate 2-O-phosphotransferase, EC 2.7.1.40
   Pyruvate + dATP <=> Phosphoenolpyruvate + H+ + dADP  (cytosol)
   Genes: FCJLID_03870

36. ATP:dAMP phosphotransferase, EC 2.7.4.11, 2.7.4.3
   ATP + H+ + dAMP <=> ADP + dADP  (cytosol)
   Genes: FCJLID_10315

37. ATP:(d)GMP phosphotransferase, EC 2.7.4.12, 2.7.4.8
   ATP + H+ + dGMP <=> ADP + dGDP  (cytosol)
   Genes: FCJLID_04585

38. 2'-Deoxyguanosine 5'-triphosphate diphosphohydrolase, EC 3.6.1.-, 3.6.1.19
   H2O + dGTP => PPi + 2 H+ + dGMP  (cytosol)
   Genes: FCJLID_07565

39. 2'-Deoxyguanosine 5'-monophosphate phosphohydrolase, EC 3.1.3.5
   H2O + dGMP => Phosphate + Deoxyguanosine  (cytosol)
   Genes: FCJLID_09965 or FCJLID_09970

40. 5-carboxyamino-1-(5-phospho-D-ribosyl)imidazole carboxymutase, EC 5.4.99.18
   5-phosphoribosyl-5-carboxyaminoimidazole <=> 5'-Phosphoribosyl-4-carboxy-5-aminoimidazole  (cytosol)
   Genes: FCJLID_06190

41. 1-(5-Phosphoribosyl)-5-amino-4-carboxyimidazole:L-aspartate ligase (ADP-forming), EC 6.3.2.6
   ATP + L-Aspartate + 5'-Phosphoribosyl-4-carboxy-5-aminoimidazole => ADP + Phosphate + H+ + SAICAR  (cytosol)
   Genes: FCJLID_03480

42. ADPribose ribophosphohydrolase, EC 3.6.1.-, 3.6.1.13, 3.6.1.21
   H2O + ADPribose => AMP + 2 H+ + ribose-5-phosphate  (cytosol)
   Genes: FCJLID_05985

43. 2'-Deoxyadenosine 5'-diphosphate:oxidized-thioredoxin 2'-oxidoreductase, EC 1.17.4.1
   ADP + trdrd => H2O + dADP + trdox  (cytosol)
   Genes: FCJLID_09040 or FCJLID_09045

44. GTP:pyruvate 2-O-phosphotransferase, EC 2.7.1.40
   Pyruvate + GTP => GDP + Phosphoenolpyruvate + H+  (cytosol)
   Genes: FCJLID_03870

45. ATP:GTP 3'-diphosphotransferase, EC 2.7.6.5
   ATP + GTP => AMP + 2 H+ + Guanosine 5'-triphosphate,3'-diphosphate  (cytosol)
   Genes: FCJLID_03200 or FCJLID_06145

46. ATP diphosphate-lyase (cyclizing; 3',5'-cyclic-AMP-forming), EC 4.6.1.1
   ATP => PPi + H+ + cAMP  (cytosol)
   Genes: FCJLID_10515

47. GTP phosphohydrolase (vesicle-releasing), EC 3.6.1.15, 3.6.1.5, 3.6.5.1
   H2O + GTP => Phosphate + GDP + H+  (cytosol)
   Genes: FCJLID_01240

48. 2'-Deoxyadenosine 5'-monophosphate phosphohydrolase, EC 3.1.3.5
   H2O + dAMP => Phosphate + Deoxyadenosine  (cytosol)
   Genes: FCJLID_09965 or FCJLID_09970

49. GTP diphosphohydrolase (diphosphate-forming), EC 3.6.1.19, 3.6.1.8
   H2O + GTP => PPi + 2 H+ + GMP  (cytosol)
   Genes: FCJLID_07565

50. 2'-Deoxyguanosine 5'-diphosphate:oxidized-thioredoxin 2'-oxidoreductase, EC 1.17.4.1
   GDP + trdrd => H2O + dGDP + trdox  (cytosol)
   Genes: FCJLID_06725 or (FCJLID_09040 and FCJLID_09045)

51. ATP diphosphohydrolase (diphosphate-forming), EC 3.6.1.8
   H2O + ATP => PPi + AMP + 2 H+  (cytosol)
   Genes: FCJLID_07565

52. 2'-Deoxyinosine-5'-triphosphate pyrophosphohydrolase, EC 3.6.1.-, 3.6.1.19
   H2O + dITP => PPi + 2 H+ + dIMP  (cytosol)
   Genes: FCJLID_07765

53. 2'-Deoxyadenosine 5'-triphosphate:oxydized-thioredoxin 2'-oxidoreductase, EC 1.17.4.2
   ATP + trdrd => H2O + dATP + trdox  (cytosol)
   Genes: FCJLID_01080

54. rxn04457
   5-Hydroxy-2-oxo-4-ureido-2,5-dihydro-1H-imidazole-5-carboxylate => CO2 + (R)-Allantoin  (cytosol)

55. ATP hydrolysis, EC 3.6.1.15, 3.6.1.3, 3.6.1.5
   ATP + H2O => ADP + Phosphate + H+  (cytosol)

56. ATP:GDP phosphotransferase, EC 2.7.4.6
   ATP + GDP => ADP + GTP  (cytosol)

Genes: FCJLID_07540, FCJLID_10080, FCJLID_10775, FCJLID_09950, FCJLID_07765, FCJLID_03200, FCJLID_10315, FCJLID_09965, FCJLID_09970, FCJLID_03870, FCJLID_07885, FCJLID_04860, FCJLID_01080, FCJLID_06185, FCJLID_10770, FCJLID_04585, FCJLID_03480, FCJLID_11045, FCJLID_06170, FCJLID_06190, FCJLID_05985, FCJLID_06165, FCJLID_09040, FCJLID_09045, FCJLID_06145, FCJLID_10515, FCJLID_06180, FCJLID_06910, FCJLID_06160, FCJLID_01240, FCJLID_07565, FCJLID_05620, FCJLID_06725, FCJLID_06175